One subsystem of AGORA 1.03 Prevotella conceptionensis 9403948, a genome-scale metabolic model of Prevotella conceptionensis 9403948: 9 reactions and 9 genes.

1. 5aizc decarboxylase
   5-amino-1-(5-phospho-D-ribosyl)imidazole-4-carboxylate + H+ -> 5-amino-1-(5-phospho-D-ribosyl)imidazole + CO2  (cytosol)
   Genes: (unknown gene and g.25401.CDS.802) or g.25401.CDS.802

2. 5-Nucleotidase (IMP), EC 3.1.3.5, 3.1.3.99
   H2O + IMP -> Inosine + phosphate  (cytosol)
   Genes: g.25401.CDS.2519 or g.25401.CDS.1548 or g.25401.CDS.1644

3. Purine-Nucleoside Phosphorylase (Inosine), EC 2.4.2.1, 2.4.2.15
   Inosine + phosphate <-> Hypoxanthine + alpha-D-Ribose 1-phosphate  (cytosol)
   Genes: g.25401.CDS.3557 or g.25401.CDS.2803

4. Purine-Nucleoside Phosphorylase (Deoxyinosine), EC 2.4.2.1, 2.4.2.4
   Deoxyinosine + phosphate <-> 2-Deoxy-D-ribose 1-phosphate + Hypoxanthine  (cytosol)
   Genes: g.25401.CDS.2803 or g.25401.CDS.3557

5. Purine-Nucleoside Phosphorylase (Deoxyadenosine), EC 2.4.2.1
   2-deoxyadenosine + phosphate <-> 2-Deoxy-D-ribose 1-phosphate + Adenine  (cytosol)
   Genes: g.25401.CDS.2803 or g.25401.CDS.3557

6. Purine-Nucleoside Phosphorylase (Deoxyguanosine), EC 2.4.2.1, 2.4.2.4
   Deoxyguanosine + phosphate <-> 2-Deoxy-D-ribose 1-phosphate + Guanine  (cytosol)
   Genes: g.25401.CDS.2803 or g.25401.CDS.3557

7. Purine-Nucleoside Phosphorylase (Guanosine), EC 2.4.2.1, 2.4.2.15
   Guanosine + phosphate <-> Guanine + alpha-D-Ribose 1-phosphate  (cytosol)
   Genes: g.25401.CDS.3557 or g.25401.CDS.2803

8. Ureidoglycine aminohydrolase
   H2O + Ureidoglycine <-> Ammonium + (-)-Ureidoglycolate  (cytosol)
   Genes: g.25401.CDS.3048

9. xanthine phosphoribosyltransferase, EC 2.4.2.22, 2.4.2.8
   5-Phospho-alpha-D-ribose 1-diphosphate + Xanthine -> Diphosphate + Xanthosine 5-phosphate  (cytosol)
   Genes: g.25401.CDS.1117 or g.25401.CDS.1798

Subsystem: Purine catabolism